Phenylalanine metabolism in Ligilactobacillus salivarius
Subsystem of Ligilactobacillus_salivarius_MAG_01_testmultiplegenomes (TheMEMOLab/SalmonMicrobialGenomeAtlas_SMGA), a genome-scale metabolic model of Ligilactobacillus salivarius. It holds 6 reactions and 8 genes.

1. Phenylalanine Transaminase (PHETA1), EC 2.6.1.1, 2.6.1.5, 2.6.1.57
   2-Oxoglutarate + L-phenylalanine <=> L-glutamate + keto-phenylpyruvate  (cytosol)
   Genes: Ligilactobacillus_salivarius_MAG_01__testmultiplegenomes.RAST.CDS.458 or Ligilactobacillus_salivarius_MAG_01__testmultiplegenomes.RAST.CDS.548 or (Ligilactobacillus_salivarius_MAG_01__testmultiplegenomes.RAST.CDS.452 or Ligilactobacillus_salivarius_MAG_01__testmultiplegenomes.RAST.CDS.1351 or Ligilactobacillus_salivarius_MAG_01__testmultiplegenomes.RAST.CDS.884)

2. L-quinate:NADP+ 3-oxidoreductase (QUI3OR)
   Nicotinamide adenine dinucleotide phosphate + Quinate <=> 3-Dehydroquinate + proton + Nicotinamide adenine dinucleotide phosphate - reduced  (cytosol)
   Genes: Ligilactobacillus_salivarius_MAG_01__testmultiplegenomes.RAST.CDS.98

3. 3-dehydroquinate dehydratase, irreversible (DHQTi), EC 4.2.1.10
   3-Dehydroquinate => 3-Dehydroshikimate + Water  (cytosol)
   Genes: Ligilactobacillus_salivarius_MAG_01__testmultiplegenomes.RAST.CDS.97 or Ligilactobacillus_salivarius_MAG_01__testmultiplegenomes.RAST.CDS.1178

4. shikimate dehydrogenase (SHK3Dr), EC 1.1.1.25, 1.1.1.282
   3-Dehydroshikimate + proton + Nicotinamide adenine dinucleotide phosphate - reduced <=> Nicotinamide adenine dinucleotide phosphate + Shikimate  (cytosol)
   Genes: Ligilactobacillus_salivarius_MAG_01__testmultiplegenomes.RAST.CDS.98

5. shikimate:NAD+ 3-oxidoreductase (SHK3OR)
   Nicotinamide adenine dinucleotide + Shikimate <=> 3-Dehydroshikimate + proton + Nicotinamide adenine dinucleotide - reduced  (cytosol)
   Genes: Ligilactobacillus_salivarius_MAG_01__testmultiplegenomes.RAST.CDS.98

6. Quinate:NAD+ 5-oxidoreductase (QUI5OR)
   Nicotinamide adenine dinucleotide + Quinate <=> 3-Dehydroquinate + proton + Nicotinamide adenine dinucleotide - reduced  (cytosol)
   Genes: Ligilactobacillus_salivarius_MAG_01__testmultiplegenomes.RAST.CDS.98